214856.0 (lanl/friendlyNets): Propanoate metabolism
Organism: Alistipes finegoldii
6 reactions and 7 genes.
The model file names no subsystems; reactions are grouped by the subsystem or pathway that their identifiers have in BiGG, VMH, KEGG or MetaCyc, so a group may be only a fragment of its pathway.

- D-methylmalonyl-CoA + H+ -> Propionyl-CoA + CO2 in the cytosol. (S)-methylmalonyl-CoA carboxy-lyase (propanoyl-CoA-forming) (EC 4.1.1.41, 4.1.1.94, 7.2.4.3), encoded by BDF65627.1 or BDF65624.1.
- 2-Oxobutyrate + CoA <-> Formate + Propionyl-CoA in the cytosol. propanoyl-CoA:formate C-propanoyltransferase (EC 2.3.1.-, 2.3.1.54), encoded by BDF64299.1.
- Glycerone-phosphate -> 2-Oxopropanal + Phosphate in the cytosol. glycerone-phosphate phosphate-lyase (methylglyoxal-forming) (EC 4.2.3.3), encoded by BDF62536.1.
- NADPH + H+ + 2-Oxopropanal <-> Acetol + NADP in the cytosol. aldose reductase (methylglyoxal) (EC 1.1.1.-), encoded by BDF63009.1.
- Propionyladenylate + CoA -> AMP + H+ + Propionyl-CoA in the cytosol. Propionyladenylate:CoA propionyltransferase (EC 6.2.1.1, 6.2.1.17), encoded by BDF62598.1.
- 1,2-Propanediol + NAD <-> L-Lactaldehyde + NADH + H+ in the cytosol. Propane-1,2-diol:NAD+ oxidoreductase (EC 1.1.1.77), encoded by BDF63876.1.

Genes: BDF65627.1, BDF65624.1, BDF64299.1, BDF62536.1, BDF62598.1, BDF63876.1, BDF63009.1